One subsystem of Path2Models BMID000000142509, a genome-scale metabolic model of Naumovozyma castellii (strain ATCC 76901 / CBS 4309 / NBRC 1992 / NRRL Y-12630): 3 reactions and 4 genes.
The model assigns no subsystems; reactions are grouped by the KEGG pathway of their KEGG reaction, so a group may be only a fragment of its pathway. Arrows are two-way because the pipeline did not curate directions.

- H2O + L-glutamine zwitterion <=> NH4(+) + L-glutamate in the intracellular. L-Glutamine amidohydrolase (EC 1.4.1.13, 1.4.7.1, 3.5.1.2, 3.5.1.38, 4.3.3.6, 6.3.5.4, 6.3.5.5), encoded by NCAS_0A14730. KEGG R00256.
- H2O + NAD(+) + L-glutamate <=> H(+) + NADH(2-) + NH4(+) + 2-oxoglutarate in the intracellular. L-glutamate:NAD+ oxidoreductase (deaminating) (EC 1.4.1.2, 1.4.1.3, 1.4.1.4), encoded by NCAS_0D00390 or NCAS_0A07680 or NCAS_0A14190. KEGG R00243.
- H2O + NADP(+) + L-glutamate <=> H(+) + NH4(+) + 2-oxoglutarate + NADPH in the intracellular. L-Glutamate:NADP+ oxidoreductase (deaminating) (EC 1.4.1.13, 1.4.1.2, 1.4.1.3, 1.4.1.4), encoded by NCAS_0A07680 or NCAS_0A14190 or NCAS_0D00390. KEGG R00248.

Genes: NCAS_0D00390, NCAS_0A07680, NCAS_0A14190, NCAS_0A14730

Subsystem: D-Glutamine and D-glutamate metabolism